lipid IVA biosynthesis (P. gingivalis) in an organism or community that the file does not name
Subsystem of AOryzifermentans (Anna-cell/mimeco), a genome-scale metabolic model of an organism or community that the file does not name. It holds 6 reactions and 5 genes.

1. (R)-3-Hydroxytetradecanoly-[acyl-carrier-protein]:UDP-N-acetyl-glucosamine 3-O-(3-hydroxytetradecanoyl)transferase (rxn06729_c0), EC 2.3.1.129
   UDP-N-acetylglucosamine + HMA -> UDP-3-O-(beta-hydroxymyristoyl)-N-acetylglucosamine + ACP  (cytosol)
   Genes: WP_063354867.1

2. UDP-3-O-[(3R)-3-hydroxymyristoyl]-N-acetylglucosamine amidohydrolase (rxn03146_c0), EC 3.5.1.108
   H2O + UDP-3-O-(beta-hydroxymyristoyl)-N-acetylglucosamine <-> Acetate + UDP-3-O-(beta-hydroxymyristoyl)-D-glucosamine  (cytosol)
   Genes: WP_089179341.1

3. (3R)-3-hydroxymyristoyl-[acyl-carrier protein]:UDP-3-O-[(3R)-3-hydroxymyristoyl]-alpha-D-glucosamine N-acetyltransferase (rxn06723_c0), EC 2.3.1.191
   UDP-3-O-(beta-hydroxymyristoyl)-D-glucosamine + HMA -> H+ + UDP-2,3-bis(3-hydroxytetradecanoyl)glucosamine + ACP  (cytosol)
   Genes: WP_089178700.1

4. UDP-2,3-bis[(3R)-3-hydroxymyristoyl]-alpha-D-glucosamine 2,3-bis[(3R)-3-hydroxymyristoyl]-beta-D-glucosaminyl 1-phosphate phosphohydrolase (rxn03130_c0), EC 3.6.1.54
   H2O + UDP-2,3-bis(3-hydroxytetradecanoyl)glucosamine -> 2 H+ + UMP + Lipid X  (cytosol)

5. UDP-2,3-bis(3-hydroxytetradecanoyl)glucosamine:2,3-bis-(3-hydroxytetradecanoyl)-alpha-D-glucosaminyl-1-phosphate 2,3-bis(3-hydroxytetradecanoyl)-glucosaminyltransferase (rxn03159_c0), EC 2.4.1.182
   UDP-2,3-bis(3-hydroxytetradecanoyl)glucosamine + Lipid X <-> UDP + Lipid A disaccharide  (cytosol)
   Genes: WP_089179273.1

6. ATP:2,3,2',3'-tetrakis(3-hydroxytetradecanoyl)-D-glucosaminyl-beta-D-1,6-glucosaminyl-alpha-phosphate 4-O'-phosphotransferase (rxn03181_c0), EC 2.7.1.130
   ATP + Lipid A disaccharide -> H+ + ADP + Lipid IV(A)  (cytosol)
   Genes: WP_089178927.1